De Novo Triacylglycerol Biosynthesis TG(20:2(11Z,14Z)/14:0/22:2(13Z,16Z)) (SMP0034515, PW035417)

Organism: Homo sapiens
Category: Metabolite Pathway / Metabolic

Description:
A triglyceride (TG, triacylglycerol, TAG, or triacylglyceride) is an ester derived from glycerol and three fatty acids. Triglycerides are the main constituents of body fat in humans and other animals, as well as vegetable fat. They are also present in the blood to enable the bidirectional transference of adipose fat and blood glucose from the liver, and are a major component of human skin oils. (Wikipedia) De novo biosynthesis of triglycerides is also known as the phosphatidic acid pathway, and it is mainly associated with the liver and adipose tissue. All membrane-localized enzymes are coloured dark green in the image. First, dihydroxyacetone phosphate (or glycerone phosphate) from glycolysis is used by the cytosolic enzyme glycerol-3-phosphate dehydrogenase [NAD(+)] to synthesize sn-glycerol 3-phosphate. Second, the mitochondrial outer membrane enzyme glycerol-3-phosphate acyltransferase esterifies an acyl-group to the sn-1 position of sn-glycerol 3-phosphate to form 1-acyl-sn-glycerol 3-phosphate (lysophosphatidic acid or LPA). The next three steps are localized to the endoplasmic reticulum membrane. The enzyme 1-acyl-sn-glycerol-3-phosphate acyltransferase converts LPA into phosphatidic acid (1,2-diacyl-sn-glycerol 3-phosphate) by esterifying an acyl-group to the sn-2 position of the glycerol backbone. Next, magnesium-dependent phosphatidate phosphatase catalyzes the conversion of phosphatidic acid into diacylglycerol. Last, the enzyme diacylglycerol O-acyltransferase synthesizes triacylglycerol from diacylglycerol and a fatty acyl-CoA.

Steps:
1. NADH + Dihydroxyacetone phosphate + Hydrogen Ion => NAD + Glycerol 3-phosphate; enzyme: Glycerol-3-phosphate dehydrogenase [NAD(+)], cytoplasmic (GPD1)
2. Eicosadienoyl-CoA + Glycerol 3-phosphate => Coenzyme A + LPA(20:2(11Z,14Z)/0:0); enzyme: Glycerol-3-phosphate acyltransferase 1, mitochondrial (GPAM)
3. Tetradecanoyl-CoA + LPA(20:2(11Z,14Z)/0:0) => Coenzyme A + PA(20:2(11Z,14Z)/14:0); enzyme: 1-acyl-sn-glycerol-3-phosphate acyltransferase alpha (AGPAT1)
4. Water + PA(20:2(11Z,14Z)/14:0) => DG(20:2(11Z,14Z)/14:0/0:0) + Phosphate; enzyme: Phosphatidate phosphatase LPIN1 (LPIN1)
5. DG(20:2(11Z,14Z)/14:0/0:0) + Docosadienoyl-CoA => Coenzyme A + TG(20:2(11Z,14Z)/14:0/22:2(13Z,16Z)); enzyme: Diacylglycerol O-acyltransferase 1 (DGAT1)

Linked pathways:
Glycolysis via Dihydroxyacetone phosphate

Proteins:
Glycerol-3-phosphate acyltransferase 1, mitochondrial (GPAM, Q9HCL2); Glycerol-3-phosphate dehydrogenase [NAD(+)], cytoplasmic (GPD1, P21695); 1-acyl-sn-glycerol-3-phosphate acyltransferase alpha (AGPAT1, Q99943); Diacylglycerol O-acyltransferase 1 (DGAT1, O75907); Phosphatidate phosphatase LPIN1 (LPIN1, Q14693)

Metabolites:
Coenzyme A; DG(20:2(11Z,14Z)/14:0/0:0); Dihydroxyacetone phosphate; Docosadienoyl-CoA; Eicosadienoyl-CoA; Glycerol 3-phosphate; Hydrogen Ion; LPA(20:2(11Z,14Z)/0:0); NAD; NADH; PA(20:2(11Z,14Z)/14:0); Phosphate; TG(20:2(11Z,14Z)/14:0/22:2(13Z,16Z)); Tetradecanoyl-CoA; Water

References:
PMID 18238778, PMID 21873652, PMID 16214399, PMID 8944226, PMID 24549054, PMID 7772607, PMID 14702039, PMID 17974005